One subsystem of 1357994.3 (emmamglass/PATHGENN), a genome-scale metabolic model of Campylobacter jejuni subsp. jejuni 00-2425: 16 reactions and 9 genes.
The model file names no subsystems; reactions are grouped by the subsystem or pathway that their identifiers have in BiGG, VMH, KEGG or MetaCyc, so a group may be only a fragment of its pathway.
Identifiers like cjej:N564_01713 are KEGG genes, often of other species, which seem to stand in for this genome's matching genes.

1. Isopropylmalate Isomerase, EC 4.2.1.33
   3-Isopropylmalate ⇌ 2-Isopropylmaleate + H2O  (cytosol)
   Genes: cje:Cj1716c or cjej:N564_01713

2. Isopropylmalate Isomerase, EC 4.2.1.33
   2-Isopropylmalate ⇌ H2O + 2-Isopropylmaleate  (cytosol)
   Genes: cje:Cj1716c or cjej:N564_01713

3. (R)-2-Methylmalate Hydro-Lyase, EC 4.2.1.35
   D-Citramalate ⇌ H2O + Citraconate  (cytosol)
   Genes: cje:Cj1716c or cjej:N564_01713

4. 2-methylmaleate hydratase
   Citraconate + H2O ⇌ D-erythro-3-Methylmalate  (cytosol)
   Genes: cje:Cj1716c or cjej:N564_01713

5. (2R,3S)-3-methylmalate:NAD+ oxidoreductase, EC 1.1.1.85
   NAD + D-erythro-3-Methylmalate → NADH + CO2 + 2-Oxobutyrate  (cytosol)
   Genes: cje:Cj1718c

6. Acetolactate Synthase, EC 2.2.1.6
   Pyruvate + H+ + 2-Oxobutyrate ⇌ CO2 + 2-Aceto-2-hydroxybutanoate  (cytosol)
   Genes: cje:Cj0574 or cje:Cj0575

7. (S)-2-Aceto-2-hydroxybutanoate:NADP+ oxidoreductase (isomerizing), EC 1.1.1.86, 5.4.99.3
   2-Aceto-2-hydroxybutanoate ⇌ (R)-3-Hydroxy-3-methyl-2-oxopentanoate  (cytosol)
   Genes: cje:Cj0632

8. (R)-2,3-Dihydroxy-3-methylpentanoate:NADP+ oxidoreductase, EC 1.1.1.86
   2,3-Dihydroxy-3-methylvalerate + NADP ⇌ NADPH + H+ + (R)-3-Hydroxy-3-methyl-2-oxopentanoate  (cytosol)
   Genes: cje:Cj0632

9. (R)-2,3-Dihydroxy-3-methylbutanoate:NADP+ oxidoreductase, EC 1.1.1.86
   NADP + 2,3-Dihydroxy-isovalerate ⇌ NADPH + H+ + 2-Oxo-3-hydroxyisovalerate  (cytosol)
   Genes: cje:Cj0632

10. (S)-2-Acetolactate methylmutase, EC 1.1.1.86, 5.4.99.3
   (2S)-2-hydroxy-2-methyl-3-oxobutanoate ⇌ 2-Oxo-3-hydroxyisovalerate  (cytosol)
   Genes: cje:Cj0632

11. Dihydroxy-Acid Dehydratase, EC 4.2.1.9
   2,3-Dihydroxy-3-methylvalerate → H2O + 3MOP  (cytosol)
   Genes: cje:Cj0013

12. (S)-2-acetolactate pyruvate-lyase (carboxylating), EC 2.2.1.6, 4.1.3.18
   2 Pyruvate + H+ → CO2 + (2S)-2-hydroxy-2-methyl-3-oxobutanoate  (cytosol)
   Genes: cje:Cj0574 or cje:Cj0575

13. (R)-2,3-Dihydroxy-3-methylbutanoate:NADP+ oxidoreductase (isomerizing), EC 1.1.1.86
   (2S)-2-hydroxy-2-methyl-3-oxobutanoate + NADPH + H+ ⇌ (2R)-2,3-dihydroxy-3-methylbutanoate + NADP  (cytosol)
   Genes: cje:Cj0632

14. (R)-2,3-Dihydroxy-3-methylbutanoate hydro-lyase, EC 4.2.1.9
   (2R)-2,3-dihydroxy-3-methylbutanoate → H2O + 3-Methyl-2-oxobutanoate  (cytosol)
   Genes: cje:Cj0013

15. 2-Isopropylmalate Synthase, EC 2.3.3.13, 4.1.3.12
   H2O + Acetyl-CoA + 3-Methyl-2-oxobutanoate → CoA + H+ + 2-Isopropylmalate  (cytosol)
   Genes: cje:Cj1719c or cje:Cj0544

16. (2R,3S)-3-isopropylmalate:NAD+ oxidoreductase, EC 1.1.1.85
   NAD + 3-Isopropylmalate ⇌ 2-isopropyl-3-oxosuccinate + NADH + H+  (cytosol)
   Genes: cje:Cj1718c

Subsystem: Valine, leucine and isoleucine biosynthesis